One subsystem of Path2Models BMID000000141948, a genome-scale metabolic model of Methylovorus sp. (strain SIP3-4): 21 reactions and 36 genes.
The model assigns no subsystems; reactions are grouped by the KEGG pathway of their KEGG reaction, so a group may be only a fragment of its pathway. Arrows are two-way because the pipeline did not curate directions.

1. D-fructose-1,6-bisphosphate D-glyceraldehyde-3-phosphate-lyase (glycerone-phosphate-forming), EC 4.1.2.13
   D-fructofuranose 1,6-bisphosphate(4-) <=> D-glyceraldehyde 3-phosphate + glycerone phosphate  (intracellular)
   Genes: Msip34_0487 or MetaCyc_GHXQ_501_MONOMER

2. 2-dehydro-3-deoxy-D-gluconate-6-phosphate D-glyceraldehyde-3-phosphate-lyase, EC 4.1.2.-, 4.1.2.14
   pyruvate + D-glyceraldehyde 3-phosphate <=> 2-dehydro-3-deoxy-6-phosphonato-D-gluconate(3-)  (intracellular)
   Genes: Msip34_1896 or MetaCyc_GHXQ_1939_MONOMER

3. 6-Phospho-D-gluconate hydro-lyase(2-dehydro-3-deoxy-6-phospho-D-gluconate-forming), EC 4.2.1.12
   H2O + 2-dehydro-3-deoxy-6-phosphonato-D-gluconate(3-) <=> 6-phosphonatooxy-D-gluconate  (intracellular)
   Genes: Msip34_1897 or MetaCyc_GHXQ_1940_MONOMER

4. 6-phospho-D-gluconate:NADP+ 2-oxidoreductase (decarboxylating), EC 1.1.1.-, 1.1.1.44
   CO(2) + D-ribulose 5-phosphate(2-) + NADPH <=> 6-phosphonatooxy-D-gluconate + NADP(+)  (intracellular)
   Genes: Msip34_1094 or MetaCyc_GHXQ_1124_MONOMER

5. 6-Phospho-D-glucono-1,5-lactone lactonohydrolase, EC 3.1.1.31
   H2O + 6-O-phosphono-D-glucono-1,5-lactone <=> H(+) + 6-phosphonatooxy-D-gluconate  (intracellular)
   Genes: Msip34_1095 or MetaCyc_GHXQ_1125_MONOMER

6. D-glucose-6-phosphate:NADP+ 1-oxidoreductase, EC 1.1.1.49
   H(+) + 6-O-phosphono-D-glucono-1,5-lactone + NADPH <=> NADP(+) + beta-D-glucose 6-phosphate(2-)  (intracellular)
   Genes: Msip34_1093 or MetaCyc_GHXQ_1123_MONOMER

7. alpha-D-Glucose 6-phosphate ketol-isomerase, EC 5.1.3.15, 5.3.1.9
   alpha-D-glucose 6-phosphate(2-) <=> beta-D-glucose 6-phosphate(2-)  (intracellular)
   Genes: Msip34_1269 or Msip34_0373

8. D-glyceraldehyde 3-phosphate:NADP+ oxidoreductase, EC 1.2.1.9
   H2O + NADP(+) + D-glyceraldehyde 3-phosphate <=> 2 H(+) + 3-phospho-D-glycerate + NADPH  (intracellular)
   Genes: MetaCyc_GHXQ_498_MONOMER

9. Sedoheptulose-7-phosphate:D-glyceraldehyde-3-phosphate glycolaldehyde transferase, EC 2.2.1.1
   sedoheptulose 7-phosphate(2-) + D-glyceraldehyde 3-phosphate <=> D-xylulose 5-phosphate(2-) + D-ribose 5-phosphate  (intracellular)
   Genes: Msip34_0483 or MetaCyc_GHXQ_497_MONOMER

10. ATP:D-ribose-5-phosphate diphosphotransferase, EC 2.7.6.1
   H(+) + AMP + 5-phosphoribosyl diphosphate <=> ATP + D-ribose 5-phosphate  (intracellular)
   Genes: Msip34_2011 or MetaCyc_GHXQ_2055_MONOMER

11. D-ribose-5-phosphate aldose-ketose-isomerase, EC 5.3.1.20, 5.3.1.6
   D-ribulose 5-phosphate(2-) <=> D-ribose 5-phosphate  (intracellular)
   Genes: Msip34_0164 or Msip34_1138 or MetaCyc_GHXQ_173_MONOMER or MetaCyc_GHXQ_1168_MONOMER

12. D-Ribose 1,5-phosphomutase, EC 5.4.2.2, 5.4.2.7
   alpha-D-ribose 1-phosphate(2-) <=> D-ribose 5-phosphate  (intracellular)
   Genes: Msip34_0822 or Msip34_0827

13. D-Ribulose-5-phosphate 3-epimerase, EC 5.1.3.1
   D-xylulose 5-phosphate(2-) <=> D-ribulose 5-phosphate(2-)  (intracellular)
   Genes: Msip34_2516 or MetaCyc_GHXQ_2571_MONOMER

14. D-arabino-hex-3-ulose-6-phosphate formaldehyde-lyase (D-ribulose-5-phosphate-forming), EC 4.1.2.-, 4.1.2.43
   D-ribulose 5-phosphate(2-) + formaldehyde <=> D-arabino-hex-3-ulose 6-phosphate(2-)  (intracellular)
   Genes: Msip34_0268 or MetaCyc_GHXQ_277_MONOMER

15. D-arabino-hex-3-ulose-6-phosphate isomerase, EC 5.3.1.27
   beta-D-fructofuranose 6-phosphate(2-) <=> D-arabino-hex-3-ulose 6-phosphate(2-)  (intracellular)
   Genes: Msip34_1497 or MetaCyc_GHXQ_1537_MONOMER

16. D-Fructose 6-phosphate:D-glyceraldehyde-3-phosphate glycolaldehyde transferase, EC 2.2.1.1
   D-xylulose 5-phosphate(2-) + D-erythrose 4-phosphate(2-) <=> D-glyceraldehyde 3-phosphate + beta-D-fructofuranose 6-phosphate(2-)  (intracellular)
   Genes: Msip34_0483 or MetaCyc_GHXQ_497_MONOMER

17. sedoheptulose-7-phosphate:D-glyceraldehyde-3-phosphate glyceronetransferase, EC 2.2.1.2
   D-erythrose 4-phosphate(2-) + beta-D-fructofuranose 6-phosphate(2-) <=> sedoheptulose 7-phosphate(2-) + D-glyceraldehyde 3-phosphate  (intracellular)
   Genes: Msip34_1499 or MetaCyc_GHXQ_1539_MONOMER

18. D-Fructose-1,6-bisphosphate 1-phosphohydrolase, EC 3.1.3.11
   H2O + D-fructofuranose 1,6-bisphosphate(4-) <=> beta-D-fructofuranose 6-phosphate(2-) + phosphate  (intracellular)
   Genes: Msip34_2179 or MetaCyc_GHXQ_2225_MONOMER

19. alpha-D-Glucose 6-phosphate ketol-isomerase, EC 5.3.1.9
   beta-D-fructofuranose 6-phosphate(2-) <=> alpha-D-glucose 6-phosphate(2-)  (intracellular)
   Genes: Msip34_1269 or MetaCyc_GHXQ_1303_MONOMER

20. ATP:D-fructose-6-phosphate 1-phosphotransferase, EC 2.7.1.11
   H(+) + D-fructofuranose 1,6-bisphosphate(4-) + ADP <=> ATP + beta-D-fructofuranose 6-phosphate(2-)  (intracellular)
   Genes: Msip34_2179

21. ADP:D-fructose-6-phosphate 1-phosphotransferase, EC 2.7.1.146
   H(+) + AMP + D-fructofuranose 1,6-bisphosphate(4-) <=> ADP + beta-D-fructofuranose 6-phosphate(2-)  (intracellular)
   Genes: Msip34_2179

Genes: Msip34_0487, MetaCyc_GHXQ_501_MONOMER, Msip34_2179, MetaCyc_GHXQ_2225_MONOMER, Msip34_1269, MetaCyc_GHXQ_1303_MONOMER, Msip34_0373, Msip34_1896, MetaCyc_GHXQ_1939_MONOMER, Msip34_2011, MetaCyc_GHXQ_2055_MONOMER, Msip34_0483, MetaCyc_GHXQ_497_MONOMER, Msip34_0164, Msip34_1138, MetaCyc_GHXQ_173_MONOMER, MetaCyc_GHXQ_1168_MONOMER, Msip34_2516, MetaCyc_GHXQ_2571_MONOMER, Msip34_1094, MetaCyc_GHXQ_1124_MONOMER, Msip34_1095, MetaCyc_GHXQ_1125_MONOMER, Msip34_1093, MetaCyc_GHXQ_1123_MONOMER, Msip34_1897, MetaCyc_GHXQ_1940_MONOMER, Msip34_1499, MetaCyc_GHXQ_1539_MONOMER, Msip34_0822, Msip34_0827, Msip34_0268, MetaCyc_GHXQ_277_MONOMER, Msip34_1497, MetaCyc_GHXQ_1537_MONOMER, MetaCyc_GHXQ_498_MONOMER

Subsystem: Pentose phosphate pathway